Bifidobacterium shunt in an organism or community that the file does not name
Subsystem of output_orthofinder_from_HS (PaulineGHG/aucomana), a genome-scale metabolic model of an organism or community that the file does not name. It holds 12 reactions and 19 genes.

1. transketolase (1TRANSKETO-RXN)
   D-sedoheptulose 7-phosphate + D-glyceraldehyde 3-phosphate ⇌ D-ribose 5-phosphate + D-xylulose 5-phosphate  (cytosol)
   Genes: (c2990 and c4759) or (c3520)

2. ribose 5-phosphate isomerase A (RIB5PISOM-RXN)
   D-ribose 5-phosphate ⇌ D-ribulose 5-phosphate  (cytosol)
   Genes: c3495

3. ribulose-phosphate 3-epimerase (RIBULP3EPIM-RXN)
   D-ribulose 5-phosphate ⇌ D-xylulose 5-phosphate  (cytosol)
   Genes: c4156

4. phosphopyruvate hydratase (2PGADEHYDRAT-RXN)
   2-phospho-D-glycerate ⇌ H2O + phosphoenolpyruvate  (cytosol)
   Genes: c3344

5. pyruvate kinase I (PEPDEPHOS-RXN)
   H+ + phosphoenolpyruvate + ADP → pyruvate + ATP  (cytosol)
   Genes: (c2268) or (c2071)

6. 2,3-bisphosphoglycerate-dependent phosphoglycerate mutase (3PGAREARR-RXN)
   2-phospho-D-glycerate ⇌ 3-phospho-D-glycerate  (cytosol)
   Genes: (c4438) or (c0831)

7. phosphoglycerate kinase (PHOSGLYPHOS-RXN)
   3-phospho-D-glycerate + ATP ⇌ 3-phospho-D-glyceroyl phosphate + ADP  (cytosol)
   Genes: c3504

8. glyceraldehyde-3-phosphate dehydrogenase (phosphorylating) (GAPOXNPHOSPHN-RXN)
   D-glyceraldehyde 3-phosphate + phosphate + NAD+ ⇌ 3-phospho-D-glyceroyl phosphate + NADH + H+  (cytosol)
   Genes: (c1843) or (c2184)

9. propionate kinase (ACETATEKIN-RXN)
   ATP + acetate ⇌ ADP + acetyl phosphate  (cytosol)
   Genes: (c4530) or (c2838)

10. glucokinase (GLUCOKIN-RXN)
   D-glucopyranose + ATP → D-glucopyranose 6-phosphate + ADP + H+  (cytosol)
   Genes: c2927

11. glucose-6-phosphate isomerase (PGLUCISOM-RXN)
   D-glucopyranose 6-phosphate ⇌ β-D-fructofuranose 6-phosphate  (cytosol)
   Genes: c4991

12. transaldolase (TRANSALDOL-RXN)
   D-sedoheptulose 7-phosphate + D-glyceraldehyde 3-phosphate ⇌ β-D-fructofuranose 6-phosphate + D-erythrose 4-phosphate  (cytosol)
   Genes: (c2989) or (c0012)

Genes: c2990, c4759, c3520, c3344, c4438, c0831, c4530, c2838, c1843, c2184, c2927, c2268, c2071, c4991, c3504, c3495, c4156, c2989, c0012